One subsystem of output_orthofinder_from_UTI89 (PaulineGHG/aucomana), a genome-scale metabolic model of an organism or community that the file does not name: 8 reactions and 18 genes.

1. aconitate hydratase 2
   citrate <=> cis-aconitate + H2O  (cytosol)
   Genes: (SF0892) or (SF0115) or (SF1280)

2. cis-aconitate hydratase
   cis-aconitate + H2O <=> D-threo-isocitrate  (cytosol)
   Genes: (SF0892) or (SF0115) or (SF1280)

3. fumarate hydratase class II
   (S)-malate <=> H2O + fumarate  (cytosol)
   Genes: (SF1635) or (SF4101) or (SF1634)

4. fumarate reductase 13 kDa hydrophobic protein
   a menaquinol + fumarate <=> a menaquinone + succinate  (cytosol)
   Genes: (SF4311) or (SF4312) or (SF4310) or (SF4309)

5. succinyl-CoA synthetase
   succinate + coenzyme A + ATP <=> succinyl-CoA + ADP + phosphate  (cytosol)
   Genes: (SF0568) or (SF0569) or (SF0568)

6. malate dehydrogenase
   (S)-malate + NAD+ <=> oxaloacetate + NADH + H+  (cytosol)
   Genes: (SF0751) or (SF3619) or (SF1746) or (SF3276)

7. citrate lyase beta chain (acyl lyase subunit)
   (3S)-citryl-CoA <=> oxaloacetate + acetyl-CoA  (cytosol)
   Genes: SF0533

8. putative electron transport protein YccM
   2 an oxidized ferredoxin [iron-sulfur] cluster + pyruvate + coenzyme A <=> acetyl-CoA + CO2 + 2 a reduced ferredoxin [iron-sulfur] cluster + H+  (cytosol)
   Genes: SF0994

Genes: SF0892, SF0115, SF1280, SF1635, SF4101, SF1634, SF0751, SF3619, SF1746, SF3276, SF0994, SF4311, SF4312, SF4310, SF4309, SF0533, SF0568, SF0569

Subsystem: reductive TCA cycle II